One subsystem of AGORA 1.03 Coprococcus comes ATCC 27758, a genome-scale metabolic model of Coprococcus comes ATCC 27758: 8 reactions and 6 genes.

reaction | equation | compartment | EC | gene rule | PMID
4-hydroxythreonine-4-phosphate dehydrogenase | 2-Amino-3-oxo-4-phosphonooxybutyrate + H+ -> 3-Amino-2-oxopropyl phosphate + CO2 | cytosol | - | - | -
Erythrose 4-phosphate dehydrogenase | D-Erythrose 4-phosphate + H2O + NAD+ <-> 4-Phospho-D-erythronate + 2 H+ + NADH | cytosol | 1.2.1.72 | 470146.3.peg.1711 or 470146.3.peg.2930 | -
Pyridoxine biosynthesis glutamine amidotransferase | Glyceraldehyde 3-phosphate + L-glutamine + D-ribulose 5-phosphate(2-) -> L-glutamate(1-) + 3 H2O + H+ + phosphate + Pyridoxal 5-phosphate | cytosol | - | - | -
O-Phospho-4-hydroxy-L-threonine:2-oxoglutarate aminotransferase | L-glutamate(1-) + 2-Oxo-3-hydroxy-4-phosphobutanoate <-> 2-Oxoglutarate + O-Phospho-4-hydroxy-L-threonine | cytosol | 2.6.1.52 | 470146.3.peg.2927 and 470146.3.peg.2928 | -
4-Hydroxy-L-threonine synthase | H2O + O-Phospho-4-hydroxy-L-threonine -> 4-Hydroxy-L-threonine + phosphate | cytosol | 4.2.3, 4.2.3.1 | 470146.3.peg.1519 | -
Pyridoxamine Kinase | ATP + Pyridoxamine -> ADP + H+ + Pyridoxamine 5-phosphate | cytosol | 2.7.1.35 | 470146.3.peg.481 | -
Pyridoxal Kinase | ATP + Pyridoxal -> ADP + H+ + Pyridoxal 5-phosphate | cytosol | 2.7.1.35 | 470146.3.peg.481 | -
Pyridoxine Kinase | ATP + Pyridoxine -> ADP + H+ + Pyridoxine 5-phosphate | cytosol | 2.7.1.35 | 470146.3.peg.481 | -

Subsystem: Vitamin B6 metabolism